# Arginine biosynthesis - Prochlorococcus marinus subsp. pastoris CCMP1986
KEGG pathway pmm00220
Organism: Prochlorococcus marinus subsp. pastoris CCMP1986 (Prokaryotes > Bacteria > Cyanobacteriota > Prochlorococcus)
The steps and any description are KEGG's general ones. This genome's genes are matched to them by orthology.
Class: Metabolism > Amino acid metabolism

[Ornithine biosynthesis, glutamate => ornithine (module M00028, complete in this genome)]
1. L-Glutamate => N-Acetyl-L-glutamate. Acetyl-CoA + L-Glutamate <=> CoA + N-Acetyl-L-glutamate (R00259, EC 2.3.1.1). Catalysed by glutamate N-acetyltransferase / amino-acid N-acetyltransferase: argJ (PMM0050).
2. N-Acetyl-L-glutamate => N-Acetyl-L-glutamate 5-phosphate. ATP + N-Acetyl-L-glutamate <=> ADP + N-Acetyl-L-glutamate 5-phosphate (R02649, EC 2.7.2.8). Catalysed by acetylglutamate kinase: argB (PMM0499).
3. N-Acetyl-L-glutamate 5-phosphate => N-Acetyl-L-glutamate 5-semialdehyde. N-Acetyl-L-glutamate 5-semialdehyde + Orthophosphate + NADP+ <=> N-Acetyl-L-glutamate 5-phosphate + NADPH + H+ (R03443, EC 1.2.1.38). Catalysed by N-acetyl-gamma-glutamyl-phosphate reductase: argC (PMM0892).
4. N-Acetyl-L-glutamate 5-semialdehyde => N-Acetylornithine. N-Acetylornithine + 2-Oxoglutarate <=> N-Acetyl-L-glutamate 5-semialdehyde + L-Glutamate (R02283, EC 2.6.1.11). Catalysed by acetylornithine/N-succinyldiaminopimelate aminotransferase: argD (PMM1301).
5. N-Acetylornithine <=> L-Ornithine. N-Acetylornithine + L-Glutamate <=> L-Ornithine + N-Acetyl-L-glutamate (R02282, EC 2.3.1.35). Catalysed by glutamate N-acetyltransferase / amino-acid N-acetyltransferase: argJ.

[Arginine biosynthesis, ornithine => arginine (module M00844, complete in this genome)]
1. Carbamoyl phosphate + L-Ornithine => L-Citrulline. Carbamoyl phosphate + L-Ornithine <=> Orthophosphate + L-Citrulline (R01398, EC 2.1.3.3). Catalysed by ornithine carbamoyltransferase: PMM1263.
2. L-Citrulline + L-Aspartate => N-(L-Arginino)succinate. ATP + L-Citrulline + L-Aspartate <=> AMP + Diphosphate + N-(L-Arginino)succinate (R01954, EC 6.3.4.5). Catalysed by argininosuccinate synthase: argG (PMM1707).
3. N-(L-Arginino)succinate => L-Arginine + Fumarate. N-(L-Arginino)succinate <=> Fumarate + L-Arginine (R01086, EC 4.3.2.1). Catalysed by argininosuccinate lyase: argH (PMM0012).

[Ornithine-ammonia cycle (module M00978, partly present)]
1. Ammonia => L-Glutamine. ATP + L-Glutamate + Ammonia <=> ADP + Orthophosphate + L-Glutamine (R00253, EC 6.3.1.2). Catalysed by glutamine synthetase: glnA (PMM0920).
2. L-Glutamine => Carbamoyl phosphate. 2 ATP + L-Glutamine + HCO3- + H2O <=> 2 ADP + Orthophosphate + L-Glutamate + Carbamoyl phosphate (R00575, EC 6.3.5.5). Catalysed by carbamoyl-phosphate synthase large subunit: carB (PMM0825); carbamoyl-phosphate synthase small subunit: carA (PMM0951).
3. Carbamoyl phosphate => L-Citrulline. Reaction R01398 (PMM1263), as in step 1 of module M00844.
4. L-Citrulline => N-(L-Arginino)succinate. Reaction R01954 (argG), as in step 2 of module M00844.
5. N-(L-Arginino)succinate => L-Arginine. Reaction R01086 (argH), as in step 3 of module M00844.
6. L-Arginine => CO2 + Ammonia. Reaction R13308. No gene is listed for this step.

[Further reactions]
- L-Glutamine => Ammonia. L-Glutamine + H2O <=> L-Glutamate + Ammonia (R00256, EC 3.5.1.2, 6.3.5.5). Catalysed by carbamoyl-phosphate synthase large subunit: carB; carbamoyl-phosphate synthase small subunit: carA; phosphoribosylformylglycinamidine synthase subunit PurQ / glutaminase: purQ_(purL (PMM0780).
- Urea => Ammonia + HCO3-. Urea + 2 H2O <=> HCO3- + 2 Ammonia (R13420, EC 3.5.1.5). Catalysed by urease subunit alpha: ureC (PMM0963); urease subunit beta: ureB (PMM0964); urease subunit gamma: ureA (PMM0965).
- 2-Oxoglutarate => L-Glutamate. L-Aspartate + 2-Oxoglutarate <=> Oxaloacetate + L-Glutamate (R00355, EC 2.6.1.1). Catalysed by aspartate aminotransferase: aspC (PMM0674).

[Modules complete in this genome]
- Ornithine biosynthesis, glutamate => ornithine (M00028)
- Arginine biosynthesis, ornithine => arginine (M00844)
